Fatty acid biosynthesis - Salmonella enterica subsp. enterica serovar Bareilly
KEGG pathway seeb00061
Organism: Salmonella enterica subsp. enterica serovar Bareilly (Prokaryotes > Bacteria > Enterobacteria > Salmonella)
Derived from the reference map by orthology, which does not show that the pathway is active here.
Class: Metabolism > Lipid metabolism

Fatty acid biosynthesis, elongation (module M00083, complete in this genome):
1. Acetyl-[acyl-carrier protein] + Malonyl-[acyl-carrier protein] => Acetoacetyl-[acp]. Acetyl-[acyl-carrier protein] + Malonyl-[acyl-carrier protein] <=> Acetoacetyl-[acp] + CO2 + Acyl-carrier protein (R04355, EC 2.3.1.179, 2.3.1.41). Catalysed by 3-oxoacyl-[acyl-carrier-protein] synthase I: SEEB0189_007680; 3-oxoacyl-[acyl-carrier-protein] synthase II: SEEB0189_013585.
2. Acetoacetyl-[acp] <=> (3R)-3-Hydroxybutanoyl-[acyl-carrier protein]. (3R)-3-Hydroxybutanoyl-[acyl-carrier protein] + NADP+ <=> Acetoacetyl-[acp] + NADPH + H+ (R04533, EC 1.1.1.100). Catalysed by 3-oxoacyl-[acyl-carrier protein] reductase: fabG (SEEB0189_013595).
3. (3R)-3-Hydroxybutanoyl-[acyl-carrier protein] <=> But-2-enoyl-[acyl-carrier protein]. (3R)-3-Hydroxybutanoyl-[acyl-carrier protein] <=> But-2-enoyl-[acyl-carrier protein] + H2O (R04428, EC 4.2.1.59). Catalysed by 3-hydroxyacyl-[acyl-carrier protein] dehydratase / trans-2-decenoyl-[acyl-carrier protein] isomerase: SEEB0189_014230; 3-hydroxyacyl-[acyl-carrier-protein] dehydratase: SEEB0189_018170.
4. But-2-enoyl-[acyl-carrier protein] <=> Butyryl-[acp]. Butyryl-[acp] + NAD+ <=> But-2-enoyl-[acyl-carrier protein] + NADH + H+ (R04429, EC 1.3.1.9). Catalysed by enoyl-[acyl-carrier protein] reductase I: SEEB0189_011010. Alternatively: Butyryl-[acp] + NADP+ <=> But-2-enoyl-[acyl-carrier protein] + NADPH + H+ (R04430, EC 1.3.1.10). Catalysed by enoyl-[acyl-carrier protein] reductase I: SEEB0189_011010.
5. Butyryl-[acp] + Malonyl-[acyl-carrier protein] => 3-Oxohexanoyl-[acp]. Butyryl-[acp] + Malonyl-[acyl-carrier protein] <=> 3-Oxohexanoyl-[acp] + CO2 + Acyl-carrier protein (R04952, EC 2.3.1.179, 2.3.1.41). Catalysed by 3-oxoacyl-[acyl-carrier-protein] synthase I: SEEB0189_007680; 3-oxoacyl-[acyl-carrier-protein] synthase II: SEEB0189_013585.
6. 3-Oxohexanoyl-[acp] <=> (3R)-3-Hydroxyhexanoyl-[acyl-carrier protein]. (3R)-3-Hydroxyhexanoyl-[acyl-carrier protein] + NADP+ <=> 3-Oxohexanoyl-[acp] + NADPH + H+ (R04953, EC 1.1.1.100). Catalysed by 3-oxoacyl-[acyl-carrier protein] reductase: fabG.
7. (3R)-3-Hydroxyhexanoyl-[acyl-carrier protein] <=> trans-Hex-2-enoyl-[acp]. (3R)-3-Hydroxyhexanoyl-[acyl-carrier protein] <=> trans-Hex-2-enoyl-[acp] + H2O (R04954, EC 4.2.1.59). Catalysed by 3-hydroxyacyl-[acyl-carrier protein] dehydratase / trans-2-decenoyl-[acyl-carrier protein] isomerase: SEEB0189_014230; 3-hydroxyacyl-[acyl-carrier-protein] dehydratase: SEEB0189_018170.
8. trans-Hex-2-enoyl-[acp] <=> Hexanoyl-[acp]. Hexanoyl-[acp] + NAD+ <=> trans-Hex-2-enoyl-[acp] + NADH + H+ (R04955, EC 1.3.1.9). Catalysed by enoyl-[acyl-carrier protein] reductase I: SEEB0189_011010. Alternatively: Hexanoyl-[acp] + NADP+ <=> trans-Hex-2-enoyl-[acp] + NADPH + H+ (R04956, EC 1.3.1.10). Catalysed by enoyl-[acyl-carrier protein] reductase I: SEEB0189_011010.
9. Hexanoyl-[acp] + Malonyl-[acyl-carrier protein] => 3-Oxooctanoyl-[acp]. Hexanoyl-[acp] + Malonyl-[acyl-carrier protein] <=> 3-Oxooctanoyl-[acp] + CO2 + Acyl-carrier protein (R04957, EC 2.3.1.179, 2.3.1.41). Catalysed by 3-oxoacyl-[acyl-carrier-protein] synthase I: SEEB0189_007680; 3-oxoacyl-[acyl-carrier-protein] synthase II: SEEB0189_013585.
10. 3-Oxooctanoyl-[acp] <=> (3R)-3-Hydroxyoctanoyl-[acyl-carrier protein]. (3R)-3-Hydroxyoctanoyl-[acyl-carrier protein] + NADP+ <=> 3-Oxooctanoyl-[acp] + NADPH + H+ (R04536, EC 1.1.1.100). Catalysed by 3-oxoacyl-[acyl-carrier protein] reductase: fabG.
11. (3R)-3-Hydroxyoctanoyl-[acyl-carrier protein] <=> trans-Oct-2-enoyl-[acp]. (3R)-3-Hydroxyoctanoyl-[acyl-carrier protein] <=> trans-Oct-2-enoyl-[acp] + H2O (R04537, EC 4.2.1.59). Catalysed by 3-hydroxyacyl-[acyl-carrier protein] dehydratase / trans-2-decenoyl-[acyl-carrier protein] isomerase: SEEB0189_014230; 3-hydroxyacyl-[acyl-carrier-protein] dehydratase: SEEB0189_018170.
12. trans-Oct-2-enoyl-[acp] <=> Octanoyl-[acp]. Octanoyl-[acp] + NAD+ <=> trans-Oct-2-enoyl-[acp] + NADH + H+ (R04958, EC 1.3.1.9). Catalysed by enoyl-[acyl-carrier protein] reductase I: SEEB0189_011010. Alternatively: Octanoyl-[acp] + NADP+ <=> trans-Oct-2-enoyl-[acp] + NADPH + H+ (R04959, EC 1.3.1.10). Catalysed by enoyl-[acyl-carrier protein] reductase I: SEEB0189_011010.
13. Octanoyl-[acp] + Malonyl-[acyl-carrier protein] => 3-Oxodecanoyl-[acp]. Octanoyl-[acp] + Malonyl-[acyl-carrier protein] <=> 3-Oxodecanoyl-[acp] + CO2 + Acyl-carrier protein (R04960, EC 2.3.1.179, 2.3.1.41). Catalysed by 3-oxoacyl-[acyl-carrier-protein] synthase I: SEEB0189_007680; 3-oxoacyl-[acyl-carrier-protein] synthase II: SEEB0189_013585.
14. 3-Oxodecanoyl-[acp] <=> (3R)-3-Hydroxydecanoyl-[acyl-carrier protein]. (3R)-3-Hydroxydecanoyl-[acyl-carrier protein] + NADP+ <=> 3-Oxodecanoyl-[acp] + NADPH (R04534, EC 1.1.1.100). Catalysed by 3-oxoacyl-[acyl-carrier protein] reductase: fabG.
15. (3R)-3-Hydroxydecanoyl-[acyl-carrier protein] <=> trans-Dec-2-enoyl-[acp]. (3R)-3-Hydroxydecanoyl-[acyl-carrier protein] <=> trans-Dec-2-enoyl-[acp] + H2O (R04535, EC 4.2.1.59). Catalysed by 3-hydroxyacyl-[acyl-carrier protein] dehydratase / trans-2-decenoyl-[acyl-carrier protein] isomerase: SEEB0189_014230; 3-hydroxyacyl-[acyl-carrier-protein] dehydratase: SEEB0189_018170.
16. trans-Dec-2-enoyl-[acp] <=> Decanoyl-[acp]. Decanoyl-[acp] + NAD+ <=> trans-Dec-2-enoyl-[acp] + NADH + H+ (R04961, EC 1.3.1.9). Catalysed by enoyl-[acyl-carrier protein] reductase I: SEEB0189_011010. Alternatively: Decanoyl-[acp] + NADP+ <=> trans-Dec-2-enoyl-[acp] + NADPH + H+ (R04962, EC 1.3.1.10). Catalysed by enoyl-[acyl-carrier protein] reductase I: SEEB0189_011010.
17. Decanoyl-[acp] + Malonyl-[acyl-carrier protein] => 3-Oxododecanoyl-[acp]. Decanoyl-[acp] + Malonyl-[acyl-carrier protein] <=> 3-Oxododecanoyl-[acp] + CO2 + Acyl-carrier protein (R04963, EC 2.3.1.179, 2.3.1.41). Catalysed by 3-oxoacyl-[acyl-carrier-protein] synthase I: SEEB0189_007680; 3-oxoacyl-[acyl-carrier-protein] synthase II: SEEB0189_013585.
18. 3-Oxododecanoyl-[acp] <=> (3R)-3-Hydroxydodecanoyl-[acyl-carrier protein]. (3R)-3-Hydroxydodecanoyl-[acyl-carrier protein] + NADP+ <=> 3-Oxododecanoyl-[acp] + NADPH + H+ (R04964, EC 1.1.1.100). Catalysed by 3-oxoacyl-[acyl-carrier protein] reductase: fabG.
19. (3R)-3-Hydroxydodecanoyl-[acyl-carrier protein] <=> trans-Dodec-2-enoyl-[acp]. (3R)-3-Hydroxydodecanoyl-[acyl-carrier protein] <=> trans-Dodec-2-enoyl-[acp] + H2O (R04965, EC 4.2.1.59). Catalysed by 3-hydroxyacyl-[acyl-carrier protein] dehydratase / trans-2-decenoyl-[acyl-carrier protein] isomerase: SEEB0189_014230; 3-hydroxyacyl-[acyl-carrier-protein] dehydratase: SEEB0189_018170.
20. trans-Dodec-2-enoyl-[acp] <=> Dodecanoyl-[acyl-carrier protein]. Dodecanoyl-[acyl-carrier protein] + NAD+ <=> trans-Dodec-2-enoyl-[acp] + NADH + H+ (R04724, EC 1.3.1.9). Catalysed by enoyl-[acyl-carrier protein] reductase I: SEEB0189_011010. Alternatively: Dodecanoyl-[acyl-carrier protein] + NADP+ <=> trans-Dodec-2-enoyl-[acp] + NADPH + H+ (R04725, EC 1.3.1.10). Catalysed by enoyl-[acyl-carrier protein] reductase I: SEEB0189_011010.
21. Dodecanoyl-[acyl-carrier protein] + Malonyl-[acyl-carrier protein] => 3-Oxotetradecanoyl-[acp]. Dodecanoyl-[acyl-carrier protein] + Malonyl-[acyl-carrier protein] <=> 3-Oxotetradecanoyl-[acp] + CO2 + Acyl-carrier protein (R04726, EC 2.3.1.179, 2.3.1.41). Catalysed by 3-oxoacyl-[acyl-carrier-protein] synthase I: SEEB0189_007680; 3-oxoacyl-[acyl-carrier-protein] synthase II: SEEB0189_013585.
22. 3-Oxotetradecanoyl-[acp] <=> (3R)-3-Hydroxytetradecanoyl-[acyl-carrier protein]. (3R)-3-Hydroxytetradecanoyl-[acyl-carrier protein] + NADP+ <=> 3-Oxotetradecanoyl-[acp] + NADPH + H+ (R04566, EC 1.1.1.100). Catalysed by 3-oxoacyl-[acyl-carrier protein] reductase: fabG.
23. (3R)-3-Hydroxytetradecanoyl-[acyl-carrier protein] <=> trans-Tetradec-2-enoyl-[acp]. (3R)-3-Hydroxytetradecanoyl-[acyl-carrier protein] <=> trans-Tetradec-2-enoyl-[acp] + H2O (R04568, EC 4.2.1.59). Catalysed by 3-hydroxyacyl-[acyl-carrier protein] dehydratase / trans-2-decenoyl-[acyl-carrier protein] isomerase: SEEB0189_014230; 3-hydroxyacyl-[acyl-carrier-protein] dehydratase: SEEB0189_018170.
24. trans-Tetradec-2-enoyl-[acp] <=> Tetradecanoyl-[acp]. Tetradecanoyl-[acp] + NAD+ <=> trans-Tetradec-2-enoyl-[acp] + NADH + H+ (R04966, EC 1.3.1.9). Catalysed by enoyl-[acyl-carrier protein] reductase I: SEEB0189_011010. Alternatively: Tetradecanoyl-[acp] + NADP+ <=> trans-Tetradec-2-enoyl-[acp] + NADPH + H+ (R04967, EC 1.3.1.10). Catalysed by enoyl-[acyl-carrier protein] reductase I: SEEB0189_011010.
25. Tetradecanoyl-[acp] + Malonyl-[acyl-carrier protein] => 3-Oxohexadecanoyl-[acp]. Tetradecanoyl-[acp] + Malonyl-[acyl-carrier protein] <=> 3-Oxohexadecanoyl-[acp] + CO2 + Acyl-carrier protein (R04968, EC 2.3.1.179, 2.3.1.41). Catalysed by 3-oxoacyl-[acyl-carrier-protein] synthase I: SEEB0189_007680; 3-oxoacyl-[acyl-carrier-protein] synthase II: SEEB0189_013585.
26. 3-Oxohexadecanoyl-[acp] <=> (3R)-3-Hydroxypalmitoyl-[acyl-carrier protein]. (3R)-3-Hydroxypalmitoyl-[acyl-carrier protein] + NADP+ <=> 3-Oxohexadecanoyl-[acp] + NADPH + H+ (R04543, EC 1.1.1.100). Catalysed by 3-oxoacyl-[acyl-carrier protein] reductase: fabG.
27. (3R)-3-Hydroxypalmitoyl-[acyl-carrier protein] <=> trans-Hexadec-2-enoyl-[acp]. (3R)-3-Hydroxypalmitoyl-[acyl-carrier protein] <=> trans-Hexadec-2-enoyl-[acp] + H2O (R04544, EC 4.2.1.59). Catalysed by 3-hydroxyacyl-[acyl-carrier protein] dehydratase / trans-2-decenoyl-[acyl-carrier protein] isomerase: SEEB0189_014230; 3-hydroxyacyl-[acyl-carrier-protein] dehydratase: SEEB0189_018170.
28. trans-Hexadec-2-enoyl-[acp] <=> Hexadecanoyl-[acp]. Hexadecanoyl-[acp] + NAD+ <=> trans-Hexadec-2-enoyl-[acp] + NADH + H+ (R04969, EC 1.3.1.9). Catalysed by enoyl-[acyl-carrier protein] reductase I: SEEB0189_011010. Alternatively: Hexadecanoyl-[acp] + NADP+ <=> trans-Hexadec-2-enoyl-[acp] + NADPH + H+ (R04970, EC 1.3.1.10). Catalysed by enoyl-[acyl-carrier protein] reductase I: SEEB0189_011010.

Fatty acid biosynthesis, initiation (module M00082, complete in this genome):
1. Acetyl-CoA <=> Malonyl-CoA. ATP + Acetyl-CoA + HCO3- <=> ADP + Orthophosphate + Malonyl-CoA (R00742, EC 6.4.1.2). Catalysed by acetyl-CoA carboxylase, biotin carboxylase subunit: SEEB0189_002955; acetyl-CoA carboxylase carboxyl transferase subunit alpha: SEEB0189_018145; acetyl-CoA carboxylase carboxyl transferase subunit beta: SEEB0189_007740; acetyl-CoA carboxylase biotin carboxyl carrier protein: SEEB0189_002960.
2. Malonyl-CoA => Malonyl-[acyl-carrier protein]. Malonyl-CoA + Acyl-carrier protein <=> CoA + Malonyl-[acyl-carrier protein] (R01626, EC 2.3.1.39). Catalysed by [acyl-carrier-protein] S-malonyltransferase: SEEB0189_013600.
3. From the substrate of step 1: Acetyl-CoA => Acetyl-[acyl-carrier protein]. Reaction R01624. No gene is listed for this step.
4. Acetyl-[acyl-carrier protein] + Malonyl-[acyl-carrier protein] => Acetoacetyl-[acp]. Reaction R04355 (SEEB0189_007680, SEEB0189_013585), as in step 1 of module M00083.
Alternative to steps 3-4: Acetyl-CoA + Malonyl-[acyl-carrier protein] => Acetoacetyl-[acp]. Acetyl-CoA + Malonyl-[acyl-carrier protein] <=> Acetoacetyl-[acp] + CoA + CO2 (R10707, EC 2.3.1.180). Catalysed by 3-oxoacyl-[acyl-carrier-protein] synthase III: SEEB0189_013605.

Further reactions:
Hexadecanoic acid => Palmitoyl-CoA. ATP + Hexadecanoic acid + CoA <=> AMP + Palmitoyl-CoA + Diphosphate (R01280, EC 6.2.1.3). Catalysed by long-chain-fatty-acid---CoA ligase: SEEB0189_010400.
Acyl-[acyl-carrier protein] + Malonyl-[acyl-carrier protein] => 3-Oxoacyl-[acyl-carrier protein]. Acyl-[acyl-carrier protein] + Malonyl-[acyl-carrier protein] <=> 3-Oxoacyl-[acyl-carrier protein] + CO2 + Acyl-carrier protein (R02768, EC 2.3.1.179, 2.3.1.41). Catalysed by 3-oxoacyl-[acyl-carrier-protein] synthase I: SEEB0189_007680; 3-oxoacyl-[acyl-carrier-protein] synthase II: SEEB0189_013585.
3-Oxoacyl-[acyl-carrier protein] <=> (3R)-3-Hydroxyacyl-[acyl-carrier protein]. (3R)-3-Hydroxyacyl-[acyl-carrier protein] + NADP+ <=> 3-Oxoacyl-[acyl-carrier protein] + NADPH + H+ (R02767, EC 1.1.1.100). Catalysed by 3-oxoacyl-[acyl-carrier protein] reductase: fabG.
(3R)-3-Hydroxyacyl-[acyl-carrier protein] <=> trans-2,3-Dehydroacyl-[acyl-carrier protein]. (3R)-3-Hydroxyacyl-[acyl-carrier protein] <=> trans-2,3-Dehydroacyl-[acyl-carrier protein] + H2O (R10208, EC 4.2.1.59). Catalysed by 3-hydroxyacyl-[acyl-carrier protein] dehydratase / trans-2-decenoyl-[acyl-carrier protein] isomerase: SEEB0189_014230; 3-hydroxyacyl-[acyl-carrier-protein] dehydratase: SEEB0189_018170.
trans-2,3-Dehydroacyl-[acyl-carrier protein] <=> Acyl-[acyl-carrier protein]. Acyl-[acyl-carrier protein] + NAD+ <=> trans-2,3-Dehydroacyl-[acyl-carrier protein] + NADH + H+ (R01403, EC 1.3.1.9). Catalysed by enoyl-[acyl-carrier protein] reductase I: SEEB0189_011010.
trans-2,3-Dehydroacyl-[acyl-carrier protein] <=> Acyl-[acyl-carrier protein]. Acyl-[acyl-carrier protein] + NADP+ <=> trans-2,3-Dehydroacyl-[acyl-carrier protein] + NADPH + H+ (R01404, EC 1.3.1.10). Catalysed by enoyl-[acyl-carrier protein] reductase I: SEEB0189_011010.
Hexadecanoyl-[acp] + Malonyl-[acyl-carrier protein] => 3-Oxostearoyl-[acp]. Hexadecanoyl-[acp] + Malonyl-[acyl-carrier protein] <=> 3-Oxostearoyl-[acp] + Acyl-carrier protein + CO2 (R07762, EC 2.3.1.179, 2.3.1.41). Catalysed by 3-oxoacyl-[acyl-carrier-protein] synthase I: SEEB0189_007680; 3-oxoacyl-[acyl-carrier-protein] synthase II: SEEB0189_013585.
3-Oxostearoyl-[acp] <=> (3R)-3-Hydroxyoctadecanoyl-[acyl-carrier protein]. 3-Oxostearoyl-[acp] + NADPH + H+ <=> (3R)-3-Hydroxyoctadecanoyl-[acyl-carrier protein] + NADP+ (R07763, EC 1.1.1.100). Catalysed by 3-oxoacyl-[acyl-carrier protein] reductase: fabG.
(3R)-3-Hydroxyoctadecanoyl-[acyl-carrier protein] <=> (2E)-Octadecenoyl-[acp]. (3R)-3-Hydroxyoctadecanoyl-[acyl-carrier protein] <=> (2E)-Octadecenoyl-[acp] + H2O (R07764, EC 2.3.1.-, 4.2.1.-). Catalysed by 3-hydroxyacyl-[acyl-carrier-protein] dehydratase: SEEB0189_018170.
(2E)-Octadecenoyl-[acp] <=> Octadecanoyl-[acyl-carrier protein]. (2E)-Octadecenoyl-[acp] + NADH + H+ <=> Octadecanoyl-[acyl-carrier protein] + NAD+ (R07765, EC 1.3.1.9). Catalysed by enoyl-[acyl-carrier protein] reductase I: SEEB0189_011010.
trans-Dec-2-enoyl-[acp] <=> cis-Dec-3-enoyl-[acp] (R07639, EC 5.3.3.14). Catalysed by 3-hydroxyacyl-[acyl-carrier protein] dehydratase / trans-2-decenoyl-[acyl-carrier protein] isomerase: SEEB0189_014230.
Long-chain fatty acid => Long-chain acyl-CoA. ATP + Long-chain fatty acid + CoA <=> AMP + Diphosphate + Long-chain acyl-CoA (R00390, EC 6.2.1.3). Catalysed by long-chain-fatty-acid---CoA ligase: SEEB0189_010400.

Other genes on the map:
iacP (SEEB0189_005765): acyl carrier protein [K02078]
acpP (SEEB0189_013590): acyl carrier protein [K02078]

Modules complete in this genome:
beta-Oxidation, acyl-CoA synthesis (M00086)
Fatty acid biosynthesis, initiation (M00082)
Fatty acid biosynthesis, elongation (M00083)
